D-Glutamine and D-glutamate metabolism in Senegalimassilia anaerobia JC110
Subsystem of 1034345.3 (emmamglass/ProbioticsAndWomensHealth), a genome-scale metabolic model of Senegalimassilia anaerobia JC110. It holds 3 reactions and 4 genes.
The model file names no subsystems; reactions are grouped by the subsystem or pathway that their identifiers have in BiGG, VMH, KEGG or MetaCyc, so a group may be only a fragment of its pathway.
Identifiers like ndk:I601_2734 are KEGG genes, often of other species, which seem to stand in for this genome's matching genes.

1. UDP-N-acetylmuramate:L-alanine ligase (ADP-forming) (rxn02286_c), EC 6.3.2.8
   L-Alanine + UDP-MurNAc + ATP → UDP-N-acetylmuramoyl-L-alanine + ADP + Phosphate + H+  (cytosol)
   Genes: ndk:I601_2734 or ele:Elen_2094

2. UDP-N-acetylmuramoyl-L-alanine:D-glutamate ligase(ADP-forming) (rxn02008_c), EC 6.3.2.9
   UDP-N-acetylmuramoyl-L-alanine + ATP + D-Glutamate → UDP-N-acetylmuramoyl-L-alanyl-D-glutamate + ADP + Phosphate + H+  (cytosol)
   Genes: ele:Elen_2097

3. Glutamate Racemase (rxn00193_c), EC 5.1.1.3
   L-Glutamate ⇌ D-Glutamate  (cytosol)
   Genes: eyy:EGYY_19080

Genes: ndk:I601_2734, ele:Elen_2094, eyy:EGYY_19080, ele:Elen_2097